Nucleotide metabolism - Aquidulcibacter paucihalophilus
KEGG pathway apah01232
Organism: Aquidulcibacter paucihalophilus (Prokaryotes > Bacteria > Alphaproteobacteria > Aquidulcibacter)
The steps and any description are KEGG's general ones. This genome's genes are matched to them by orthology.
Class: Pathway map

## Deoxyribonucleotide biosynthesis, ADP/GDP/CDP/UDP => dATP/dGTP/dCTP/dUTP (module M00053, complete in this genome)
1) ADP => dADP. dADP + Thioredoxin disulfide + H2O <=> Thioredoxin + ADP (R02017, EC 1.17.4.1). Catalysed by ribonucleoside-diphosphate reductase alpha chain: KB221_02890, KB221_09095; ribonucleoside-diphosphate reductase beta chain: KB221_02920.
2) dADP <=> dATP. ATP + dADP <=> ADP + dATP (R01137, EC 2.7.4.6). Catalysed by nucleoside-diphosphate kinase: ndk (KB221_09780).
3) New starting compound: GDP => dGDP. dGDP + Thioredoxin disulfide + H2O <=> GDP + Thioredoxin (R02019, EC 1.17.4.1). Catalysed by ribonucleoside-diphosphate reductase alpha chain: KB221_02890, KB221_09095; ribonucleoside-diphosphate reductase beta chain: KB221_02920.
4) dGDP <=> dGTP. ATP + dGDP <=> ADP + dGTP (R01857, EC 2.7.4.6). Catalysed by nucleoside-diphosphate kinase: ndk.
5) New starting compound: CDP => dCDP. dCDP + Thioredoxin disulfide + H2O <=> Thioredoxin + CDP (R02024, EC 1.17.4.1). Catalysed by ribonucleoside-diphosphate reductase alpha chain: KB221_02890, KB221_09095; ribonucleoside-diphosphate reductase beta chain: KB221_02920.
6) dCDP <=> dCTP. ATP + dCDP <=> ADP + dCTP (R02326, EC 2.7.4.6). Catalysed by nucleoside-diphosphate kinase: ndk.
7) New starting compound: UDP <=> dUDP. dUDP + Thioredoxin disulfide + H2O <=> Thioredoxin + UDP (R02018, EC 1.17.4.1). Catalysed by ribonucleoside-diphosphate reductase alpha chain: KB221_02890, KB221_09095; ribonucleoside-diphosphate reductase beta chain: KB221_02920.
8) dUDP <=> dUTP. ATP + dUDP <=> ADP + dUTP (R02331, EC 2.7.4.6). Catalysed by nucleoside-diphosphate kinase: ndk.

## Pyrimidine deoxyribonucleotide biosynthesis, UDP => dTTP (module M00938, complete in this genome)
1) UDP <=> dUDP. Reaction R02018 (KB221_02890, KB221_09095, KB221_02920), as in step 7 of module M00053.
2) dUDP <=> dUTP. Reaction R02331 (ndk), as in step 8 of module M00053.
3) dUTP => dUMP. dUTP + H2O <=> dUMP + Diphosphate (R02100, EC 3.6.1.23). Catalysed by dUTP diphosphatase: dut (KB221_01020).
4) dUMP => dTMP. dUMP + 5,10-Methylenetetrahydrofolate <=> Dihydrofolate + dTMP (R02101, EC 2.1.1.45). Catalysed by thymidylate synthase: KB221_08165.
5) dTMP => dTDP. ATP + dTMP <=> ADP + dTDP (R02094, EC 2.7.4.9). Catalysed by dTMP kinase: tmk (KB221_07545).
6) dTDP <=> dTTP. ATP + dTDP <=> ADP + dTTP (R02093, EC 2.7.4.6). Catalysed by nucleoside-diphosphate kinase: ndk.

## Guanine ribonucleotide biosynthesis, IMP => GDP,GTP (module M00050, complete in this genome)
1) IMP => Xanthosine 5'-phosphate. IMP + NAD+ + H2O <=> Xanthosine 5'-phosphate + NADH + H+ (R01130, EC 1.1.1.205). Catalysed by IMP dehydrogenase: guaB (KB221_09715).
2) Xanthosine 5'-phosphate => GMP. ATP + Xanthosine 5'-phosphate + Ammonia <=> AMP + Diphosphate + GMP (R01230, EC 6.3.5.2). Catalysed by GMP synthase (glutamine-hydrolysing): guaA (KB221_09695). Alternatively: ATP + Xanthosine 5'-phosphate + L-Glutamine + H2O <=> AMP + Diphosphate + GMP + L-Glutamate (R01231, EC 6.3.5.2). Catalysed by GMP synthase (glutamine-hydrolysing): guaA.
3) GMP <=> GDP. ATP + GMP <=> ADP + GDP (R00332, EC 2.7.4.8). Catalysed by guanylate kinase: gmk (KB221_09270).
4) GDP <=> GTP. ATP + GDP <=> ADP + GTP (R00330, EC 2.7.4.6). Catalysed by nucleoside-diphosphate kinase: ndk.

## Pyrimidine ribonucleotide biosynthesis, UMP => UDP/UTP,CDP/CTP (module M00052, complete in this genome)
1) UMP <=> UDP. ATP + UMP <=> ADP + UDP (R00158, EC 2.7.4.22). Catalysed by uridylate kinase: pyrH (KB221_06855).
2) UDP <=> UTP. ATP + UDP <=> ADP + UTP (R00156, EC 2.7.4.6). Catalysed by nucleoside-diphosphate kinase: ndk.
3) UTP => CTP. ATP + UTP + Ammonia <=> ADP + Orthophosphate + CTP (R00571, EC 6.3.4.2). Catalysed by CTP synthase: KB221_06990. Alternatively: ATP + UTP + L-Glutamine + H2O <=> ADP + Orthophosphate + CTP + L-Glutamate (R00573, EC 6.3.4.2). Catalysed by CTP synthase: KB221_06990.
4) CTP <=> CDP. ATP + CDP <=> ADP + CTP (R00570, EC 2.7.4.6). Catalysed by nucleoside-diphosphate kinase: ndk.

## Adenine ribonucleotide biosynthesis, IMP => ADP,ATP (module M00049, complete in this genome)
1) IMP => N6-(1,2-Dicarboxyethyl)-AMP. GTP + IMP + L-Aspartate <=> GDP + Orthophosphate + N6-(1,2-Dicarboxyethyl)-AMP (R01135, EC 6.3.4.4). Catalysed by adenylosuccinate synthase: KB221_04625.
2) N6-(1,2-Dicarboxyethyl)-AMP => AMP. N6-(1,2-Dicarboxyethyl)-AMP <=> Fumarate + AMP (R01083, EC 4.3.2.2). Catalysed by adenylosuccinate lyase: purB (KB221_04825).
3) AMP <=> ADP. ATP + AMP <=> 2 ADP (R00127, EC 2.7.4.3). Catalysed by adenylate kinase: KB221_10930.
4) ADP <=> ATP. ATP + NDP <=> ADP + Nucleoside triphosphate (R00331, EC 2.7.4.6). Catalysed by nucleoside-diphosphate kinase: ndk.

## Adenine ribonucleotide degradation, AMP => Urate (module M00958, partly present)
1) AMP => IMP. Reaction R00181. No gene is listed for this step.
2) IMP => Inosine. IMP + H2O <=> Inosine + Orthophosphate (R01126, EC 3.1.3.5). Catalysed by 5'/3'-nucleotidase: surE (KB221_09040).
3) From the substrate of step 1: AMP => Adenosine. AMP + H2O <=> Adenosine + Orthophosphate (R00183, EC 3.1.3.5). Catalysed by 5'/3'-nucleotidase: surE.
4) Adenosine => Inosine. Adenosine + H2O <=> Inosine + Ammonia (R01560, EC 3.5.4.4). Catalysed by purine-nucleoside/S-methyl-5'-thioadenosine phosphorylase / adenosine deaminase: pgeF (KB221_05530).
5) Inosine <=> Hypoxanthine. Inosine + Orthophosphate <=> Hypoxanthine + alpha-D-Ribose 1-phosphate (R01863, EC 2.4.2.1). Catalysed by purine-nucleoside/S-methyl-5'-thioadenosine phosphorylase / adenosine deaminase: pgeF.
6) Hypoxanthine => Xanthine. Reaction R01768 or R01769. No gene is listed for this step.
7) Xanthine => Urate. Reaction R02103 or R02107. No gene is listed for this step.

## Guanine ribonucleotide degradation, GMP => Urate (module M00959, partly present)
1) GMP => Guanosine. GMP + H2O <=> Guanosine + Orthophosphate (R01227, EC 3.1.3.5). Catalysed by 5'/3'-nucleotidase: surE.
2) Guanosine <=> Guanine. Guanosine + Orthophosphate <=> Guanine + alpha-D-Ribose 1-phosphate (R02147, EC 2.4.2.1). Catalysed by purine-nucleoside/S-methyl-5'-thioadenosine phosphorylase / adenosine deaminase: pgeF.
3) Guanine => Xanthine. Reaction R01676. No gene is listed for this step.
4) Xanthine => Urate. Reaction R02103 or R02107. No gene is listed for this step.

## Further reactions
* AMP => Adenine. AMP + H2O <=> Adenine + D-Ribose 5-phosphate (R00182, EC 3.2.2.4). Catalysed by AMP nucleosidase: KB221_01575.
* Adenine => Hypoxanthine. Adenine + H2O <=> Hypoxanthine + Ammonia (R01244, EC 3.5.4.2). Catalysed by adenine deaminase: KB221_12755.
* Hypoxanthine => IMP. IMP + Diphosphate <=> Hypoxanthine + 5-Phospho-alpha-D-ribose 1-diphosphate (R01132, EC 2.4.2.8). Catalysed by hypoxanthine phosphoribosyltransferase: KB221_14895.
* dGTP => Deoxyguanosine. dGTP + H2O <=> Deoxyguanosine + Triphosphate (R01856, EC 3.1.5.1). Catalysed by dGTPase: KB221_05460.
* dGMP => Deoxyguanosine. dGMP + H2O <=> Deoxyguanosine + Orthophosphate (R01968, EC 3.1.3.5, 3.1.3.89). Catalysed by 5'/3'-nucleotidase: surE; 5'-nucleotidase: KB221_10635.
* Guanine => GMP. GMP + Diphosphate <=> Guanine + 5-Phospho-alpha-D-ribose 1-diphosphate (R01229, EC 2.4.2.8). Catalysed by hypoxanthine phosphoribosyltransferase: KB221_14895.
* dGMP <=> dGDP. ATP + dGMP <=> ADP + dGDP (R02090, EC 2.7.4.8). Catalysed by guanylate kinase: gmk.
* Uracil => UMP. UMP + Diphosphate <=> Uracil + 5-Phospho-alpha-D-ribose 1-diphosphate (R00966, EC 2.4.2.9). Catalysed by uracil phosphoribosyltransferase: upp (KB221_03965).
* UMP => Uridine. UMP + H2O <=> Uridine + Orthophosphate (R00963, EC 3.1.3.5). Catalysed by 5'/3'-nucleotidase: surE.
* Uridine => UMP. ATP + Uridine <=> ADP + UMP (R00964, EC 2.7.1.48). Catalysed by uridine kinase: udk (KB221_05990).
* Uridine => UMP. GTP + Uridine <=> GDP + UMP (R00968, EC 2.7.1.48). Catalysed by uridine kinase: udk.
* CMP => Cytidine. CMP + H2O <=> Cytidine + Orthophosphate (R00511, EC 3.1.3.5). Catalysed by 5'/3'-nucleotidase: surE.
* Cytidine => CMP. ATP + Cytidine <=> ADP + CMP (R00513, EC 2.7.1.48). Catalysed by uridine kinase: udk.
* CMP <=> CDP. ATP + CMP <=> ADP + CDP (R00512, EC 2.7.4.25). Catalysed by CMP/dCMP kinase: cmk (KB221_14365).
* Cytidine => CMP. GTP + Cytidine <=> GDP + CMP (R00517, EC 2.7.1.48). Catalysed by uridine kinase: udk.
* dUMP => dUDP. ATP + dUMP <=> ADP + dUDP (R02098, EC 2.7.4.9). Catalysed by dTMP kinase: tmk.
* dUMP => Deoxyuridine. dUMP + H2O <=> Deoxyuridine + Orthophosphate (R02102, EC 3.1.3.5, 3.1.3.89). Catalysed by 5'/3'-nucleotidase: surE; 5'-nucleotidase: KB221_10635.
* dCMP => Deoxycytidine. dCMP + H2O <=> Deoxycytidine + Orthophosphate (R01664, EC 3.1.3.5, 3.1.3.89). Catalysed by 5'/3'-nucleotidase: surE; 5'-nucleotidase: KB221_10635.
* dCMP <=> dCDP. ATP + dCMP <=> ADP + dCDP (R01665, EC 2.7.4.25). Catalysed by CMP/dCMP kinase: cmk.
* dCTP => dUTP. dCTP + H2O <=> dUTP + Ammonia (R02325, EC 3.5.4.13). Catalysed by dCTP deaminase: KB221_15015.
* dTMP => Thymidine. dTMP + H2O <=> Thymidine + Orthophosphate (R01569, EC 3.1.3.5, 3.1.3.89). Catalysed by 5'/3'-nucleotidase: surE; 5'-nucleotidase: KB221_10635.
* dTTP => dTMP. dTTP + H2O <=> dTMP + Diphosphate (R11323, EC 3.6.1.9, 3.6.1.-). Catalysed by nucleoside triphosphate diphosphatase: mazG (KB221_09530); nucleoside triphosphate pyrophosphatase: KB221_01145, KB221_11200.
* Adenosine <=> Adenine. Adenosine + Orthophosphate <=> Adenine + alpha-D-Ribose 1-phosphate (R01561, EC 2.4.2.1). Catalysed by purine-nucleoside/S-methyl-5'-thioadenosine phosphorylase / adenosine deaminase: pgeF.
* Xanthine => Xanthosine 5'-phosphate. Xanthosine 5'-phosphate + Diphosphate <=> Xanthine + 5-Phospho-alpha-D-ribose 1-diphosphate (R02142, EC 2.4.2.8). Catalysed by hypoxanthine phosphoribosyltransferase: KB221_14895.
* Xanthosine 5'-phosphate => Xanthosine. Xanthosine 5'-phosphate + H2O <=> Xanthosine + Orthophosphate (R02719, EC 3.1.3.5). Catalysed by 5'/3'-nucleotidase: surE.
* ATP => ADP. ATP + H2O <=> ADP + Orthophosphate (R00086, EC 3.6.1.15). Catalysed by nucleoside-triphosphatase: KB221_02940.
* ATP => AMP. ATP + H2O <=> AMP + Diphosphate (R00087, EC 3.6.1.9). Catalysed by nucleoside triphosphate diphosphatase: mazG.
* GTP => GMP. GTP + H2O <=> GMP + Diphosphate (R00426, EC 3.6.1.9). Catalysed by nucleoside triphosphate diphosphatase: mazG.
* UTP => UMP. UTP + H2O <=> UMP + Diphosphate (R00662, EC 3.6.1.9, 3.6.1.-). Catalysed by nucleoside triphosphate diphosphatase: mazG; nucleoside triphosphate pyrophosphatase: KB221_01145, KB221_11200.
* CTP => CMP. CTP + H2O <=> CMP + Diphosphate (R00515, EC 3.6.1.9, 3.6.1.-). Catalysed by nucleoside triphosphate diphosphatase: mazG; nucleoside triphosphate pyrophosphatase: KB221_01145, KB221_11200.
* XTP => Xanthosine 5'-phosphate. XTP + H2O <=> Xanthosine 5'-phosphate + Diphosphate (R02720, EC 3.6.1.66). Catalysed by XTP/dITP diphosphohydrolase: rdgB (KB221_01640).
* dIDP <=> dITP. ATP + dIDP <=> ADP + dITP (R03530, EC 2.7.4.6). Catalysed by nucleoside-diphosphate kinase: ndk.
* dITP => 2'-Deoxyinosine 5'-phosphate. dITP + H2O <=> 2'-Deoxyinosine 5'-phosphate + Diphosphate (R03531, EC 3.6.1.66). Catalysed by XTP/dITP diphosphohydrolase: rdgB.
* 2'-Deoxyinosine 5'-phosphate => Deoxyinosine. 2'-Deoxyinosine 5'-phosphate + H2O <=> Deoxyinosine + Orthophosphate (R12958, EC 3.1.3.5, 3.1.3.89). Catalysed by 5'/3'-nucleotidase: surE; 5'-nucleotidase: KB221_10635.
* IDP <=> ITP. ATP + IDP <=> ADP + ITP (R00722, EC 2.7.4.6). Catalysed by nucleoside-diphosphate kinase: ndk.
* dAMP <=> dADP. ATP + dAMP <=> ADP + dADP (R01547, EC 2.7.4.3). Catalysed by adenylate kinase: KB221_10930.
* dAMP => Deoxyadenosine. dAMP + H2O <=> Deoxyadenosine + Orthophosphate (R02088, EC 3.1.3.5, 3.1.3.89). Catalysed by 5'/3'-nucleotidase: surE; 5'-nucleotidase: KB221_10635.

## Modules complete in this genome
* Adenine ribonucleotide biosynthesis, IMP => ADP,ATP (M00049)
* Guanine ribonucleotide biosynthesis, IMP => GDP,GTP (M00050)
* Pyrimidine ribonucleotide biosynthesis, UMP => UDP/UTP,CDP/CTP (M00052)
* Deoxyribonucleotide biosynthesis, ADP/GDP/CDP/UDP => dATP/dGTP/dCTP/dUTP (M00053)
* Pyrimidine deoxyribonucleotide biosynthesis, UDP => dTTP (M00938)
